One subsystem of Citrus_sinensis_SEED_model (dengxiao01/model_contorl), a genome-scale metabolic model of Citrus sinensis: 4 reactions.
The model file names no subsystems; reactions are grouped by the subsystem or pathway that their identifiers have in BiGG, VMH, KEGG or MetaCyc, so a group may be only a fragment of its pathway.

1. L-alanine transport via diffusion (extracellular to periplasm)
   L-Alanine [stroma_0] ⇌ L-Alanine [cytosol_0]
   Genes: unknown gene

2. L-aspartate transport via diffusion (extracellular to periplasm)
   L-Aspartate [stroma_0] ⇌ L-Aspartate [cytosol_0]
   Genes: unknown gene

3. L-aspartate transport via diffusion (extracellular to periplasm)
   L-Aspartate [mitochondria_0] ⇌ L-Aspartate [cytosol_0]
   Genes: unknown gene

4. L-aspartate transport via diffusion (extracellular to periplasm)
   L-Aspartate [peroxisome_0] ⇌ L-Aspartate [cytosol_0]
   Genes: unknown gene

Subsystem: C4 photosynthetic carbon assimilation cycle, NAD-ME type